Terpenoid backbone biosynthesis - Corynebacterium diphtheriae 31A
KEGG pathway cdz00900
Organism: Corynebacterium diphtheriae 31A (Prokaryotes > Bacteria > Actinomycetota > Corynebacterium)
Projected from a reference pathway through KEGG orthologs, so not all of it need apply to this organism.
Class: Metabolism > Metabolism of terpenoids and polyketides

Terpenoids, also known as isoprenoids, are a large class of natural products consisting of isoprene (C5) units. There are two biosynthetic pathways, the mevalonate pathway and the non-mevalonate pathway or the MEP/DOXP pathway, for the terpenoid building blocks: isopentenyl diphosphate (IPP) and dimethylallyl diphosphate (DMAPP). The action of prenyltransferases then generates higher-order building blocks: geranyl diphosphate (GPP), farsenyl diphosphate (FPP), and geranylgeranyl diphosphate (GGPP), which are the precursors of monoterpenoids (C10), sesquiterpenoids (C15), and diterpenoids (C20), respectively. Condensation of these building blocks gives rise to the precursors of sterols (C30) and carotenoids (C40). The MEP/DOXP pathway is absent in higher animals and fungi, but in green plants the MEP/DOXP and mevalonate pathways co-exist in separate cellular compartments. The MEP/DOXP pathway, operating in the plastids, is responsible for the formation of essential oil monoterpenes and linalyl acetate, some sesquiterpenes, diterpenes, and carotenoids and phytol. The mevalonate pathway, operating in the cytosol, gives rise to triterpenes, sterols, and most sesquiterpenes.

C5 isoprenoid biosynthesis, non-mevalonate pathway (module M00096, complete in this genome)
1) D-Glyceraldehyde 3-phosphate + Pyruvate <=> 1-Deoxy-D-xylulose 5-phosphate. Pyruvate + D-Glyceraldehyde 3-phosphate <=> 1-Deoxy-D-xylulose 5-phosphate + CO2 (R05636, EC 2.2.1.7). Catalysed by 1-deoxy-D-xylulose-5-phosphate synthase: dxs (CD31A_1414).
2) 1-Deoxy-D-xylulose 5-phosphate => 2-C-Methyl-D-erythritol 4-phosphate. 2-C-Methyl-D-erythritol 4-phosphate + NADP+ <=> 1-Deoxy-D-xylulose 5-phosphate + NADPH + H+ (R05688, EC 1.1.1.267). Catalysed by 1-deoxy-D-xylulose-5-phosphate reductoisomerase: ispC (CD31A_1517).
3) 2-C-Methyl-D-erythritol 4-phosphate => 4-(Cytidine 5'-diphospho)-2-C-methyl-D-erythritol. 2-C-Methyl-D-erythritol 4-phosphate + CTP <=> 4-(Cytidine 5'-diphospho)-2-C-methyl-D-erythritol + Diphosphate (R05633, EC 2.7.7.60). Catalysed by 2-C-methyl-D-erythritol 4-phosphate cytidylyltransferase: ispD (CD31A_1950).
4) 4-(Cytidine 5'-diphospho)-2-C-methyl-D-erythritol => 2-Phospho-4-(cytidine 5'-diphospho)-2-C-methyl-D-erythritol. 4-(Cytidine 5'-diphospho)-2-C-methyl-D-erythritol + ATP <=> 2-Phospho-4-(cytidine 5'-diphospho)-2-C-methyl-D-erythritol + ADP (R05634, EC 2.7.1.148). Catalysed by 4-diphosphocytidyl-2-C-methyl-D-erythritol kinase: ispE (CD31A_0886).
5) 2-Phospho-4-(cytidine 5'-diphospho)-2-C-methyl-D-erythritol => 2-C-Methyl-D-erythritol 2,4-cyclodiphosphate. 2-Phospho-4-(cytidine 5'-diphospho)-2-C-methyl-D-erythritol <=> 2-C-Methyl-D-erythritol 2,4-cyclodiphosphate + CMP (R05637, EC 4.6.1.12). Catalysed by 2-C-methyl-D-erythritol 2,4-cyclodiphosphate synthase: ispF (CD31A_1949).
6) 2-C-Methyl-D-erythritol 2,4-cyclodiphosphate => 1-Hydroxy-2-methyl-2-butenyl 4-diphosphate. 2-C-Methyl-D-erythritol 2,4-cyclodiphosphate + 2 Reduced ferredoxin <=> 1-Hydroxy-2-methyl-2-butenyl 4-diphosphate + H2O + 2 Oxidized ferredoxin (R08689, EC 1.17.7.1). Catalysed by (E)-4-hydroxy-3-methylbut-2-enyl-diphosphate synthase: ispG (CD31A_1515). Alternatively: 1-Hydroxy-2-methyl-2-butenyl 4-diphosphate + H2O + Oxidized flavodoxin <=> 2-C-Methyl-D-erythritol 2,4-cyclodiphosphate + Reduced flavodoxin (R10859, EC 1.17.7.3). Catalysed by (E)-4-hydroxy-3-methylbut-2-enyl-diphosphate synthase: ispG.
7) 1-Hydroxy-2-methyl-2-butenyl 4-diphosphate => Isopentenyl diphosphate. 1-Hydroxy-2-methyl-2-butenyl 4-diphosphate + 2 Reduced ferredoxin + 2 H+ <=> Isopentenyl diphosphate + 2 Oxidized ferredoxin + H2O (R05884, EC 1.17.7.4). Catalysed by 4-hydroxy-3-methylbut-2-en-1-yl diphosphate reductase: ispH (CD31A_0946).
8) Isopentenyl diphosphate <=> Dimethylallyl diphosphate (R01123, EC 5.3.3.2). Catalysed by isopentenyl-diphosphate Delta-isomerase: idi (CD31A_1736).

C10-C20 isoprenoid biosynthesis, bacteria (module M00364, complete in this genome)
1) Dimethylallyl diphosphate + Isopentenyl diphosphate => Geranyl diphosphate. Dimethylallyl diphosphate + Isopentenyl diphosphate <=> Diphosphate + Geranyl diphosphate (R01658, EC 2.5.1.1). Catalysed by geranylgeranyl diphosphate synthase, type I: crtE (CD31A_1627).
2) Geranyl diphosphate + Isopentenyl diphosphate => trans,trans-Farnesyl diphosphate. Geranyl diphosphate + Isopentenyl diphosphate <=> Diphosphate + trans,trans-Farnesyl diphosphate (R02003, EC 2.5.1.10). Catalysed by geranylgeranyl diphosphate synthase, type I: crtE.
3) trans,trans-Farnesyl diphosphate + Isopentenyl diphosphate => Geranylgeranyl diphosphate. trans,trans-Farnesyl diphosphate + Isopentenyl diphosphate <=> Diphosphate + Geranylgeranyl diphosphate (R02061, EC 2.5.1.29). Catalysed by geranylgeranyl diphosphate synthase, type I: crtE.

Further reactions
  Geranyl diphosphate + Isopentenyl diphosphate => 2-cis,6-trans-Farnesyl diphosphate. Geranyl diphosphate + Isopentenyl diphosphate <=> 2-cis,6-trans-Farnesyl diphosphate + Diphosphate (R08528, EC 2.5.1.68). Catalysed by short-chain Z-isoprenyl diphosphate synthase: uppS1 (CD31A_0933).
  1-Hydroxy-2-methyl-2-butenyl 4-diphosphate => Dimethylallyl diphosphate. Dimethylallyl diphosphate + 2 Oxidized ferredoxin + H2O <=> 1-Hydroxy-2-methyl-2-butenyl 4-diphosphate + 2 Reduced ferredoxin + 2 H+ (R08210, EC 1.17.7.4). Catalysed by 4-hydroxy-3-methylbut-2-en-1-yl diphosphate reductase: ispH.
  trans,trans-Farnesyl diphosphate => di-trans,poly-cis-Undecaprenyl diphosphate. trans,trans-Farnesyl diphosphate + 8 Isopentenyl diphosphate <=> di-trans,poly-cis-Undecaprenyl diphosphate + 8 Diphosphate (R06447, EC 2.5.1.31). Catalysed by undecaprenyl diphosphate synthase: CD31A_1718.

Modules complete in this genome
  C10-C20 isoprenoid biosynthesis, bacteria (M00364)
  C10-C20 isoprenoid biosynthesis, archaea (M00365)
  C5 isoprenoid biosynthesis, non-mevalonate pathway (M00096)
